Arginine biosynthesis - Lysinibacillus sp. 2017
KEGG pathway lyz00220
Organism: Lysinibacillus sp. 2017 (Prokaryotes > Bacteria > Bacilli > Lysinibacillus)
Genes are placed on KEGG's reference pathway by orthology. The organism may not use every step.
Class: Metabolism > Amino acid metabolism

## Ornithine biosynthesis, glutamate => ornithine (module M00028, complete in this genome)
Step 1: L-Glutamate => N-Acetyl-L-glutamate. Acetyl-CoA + L-Glutamate <=> CoA + N-Acetyl-L-glutamate (R00259, EC 2.3.1.1). Catalysed by glutamate N-acetyltransferase / amino-acid N-acetyltransferase: DCE79_13505.
Step 2: N-Acetyl-L-glutamate => N-Acetyl-L-glutamate 5-phosphate. ATP + N-Acetyl-L-glutamate <=> ADP + N-Acetyl-L-glutamate 5-phosphate (R02649, EC 2.7.2.8). Catalysed by acetylglutamate kinase: argB (DCE79_13500).
Step 3: N-Acetyl-L-glutamate 5-phosphate => N-Acetyl-L-glutamate 5-semialdehyde. N-Acetyl-L-glutamate 5-semialdehyde + Orthophosphate + NADP+ <=> N-Acetyl-L-glutamate 5-phosphate + NADPH + H+ (R03443, EC 1.2.1.38). Catalysed by N-acetyl-gamma-glutamyl-phosphate reductase: DCE79_13510.
Step 4: N-Acetyl-L-glutamate 5-semialdehyde => N-Acetylornithine. N-Acetylornithine + 2-Oxoglutarate <=> N-Acetyl-L-glutamate 5-semialdehyde + L-Glutamate (R02283, EC 2.6.1.11). Catalysed by acetylornithine/N-succinyldiaminopimelate aminotransferase: DCE79_13495.
Step 5: N-Acetylornithine <=> L-Ornithine. N-Acetylornithine + L-Glutamate <=> L-Ornithine + N-Acetyl-L-glutamate (R02282, EC 2.3.1.35). Catalysed by glutamate N-acetyltransferase / amino-acid N-acetyltransferase: DCE79_13505.

## Arginine biosynthesis, ornithine => arginine (module M00844, complete in this genome)
Step 1: Carbamoyl phosphate + L-Ornithine => L-Citrulline. Carbamoyl phosphate + L-Ornithine <=> Orthophosphate + L-Citrulline (R01398, EC 2.1.3.3). Catalysed by ornithine carbamoyltransferase: argF (DCE79_13180).
Step 2: L-Citrulline + L-Aspartate => N-(L-Arginino)succinate. ATP + L-Citrulline + L-Aspartate <=> AMP + Diphosphate + N-(L-Arginino)succinate (R01954, EC 6.3.4.5). Catalysed by argininosuccinate synthase: DCE79_09395.
Step 3: N-(L-Arginino)succinate => L-Arginine + Fumarate. N-(L-Arginino)succinate <=> Fumarate + L-Arginine (R01086, EC 4.3.2.1). Catalysed by argininosuccinate lyase: argH (DCE79_09390), argH (DCE79_00570).

## Ornithine-ammonia cycle (module M00978, partly present)
Step 1: Ammonia => L-Glutamine. ATP + L-Glutamate + Ammonia <=> ADP + Orthophosphate + L-Glutamine (R00253, EC 6.3.1.2). Catalysed by glutamine synthetase: glnA (DCE79_12145), glnA (DCE79_05560).
Step 2: L-Glutamine => Carbamoyl phosphate. 2 ATP + L-Glutamine + HCO3- + H2O <=> 2 ADP + Orthophosphate + L-Glutamate + Carbamoyl phosphate (R00575, EC 6.3.5.5). Catalysed by carbamoyl-phosphate synthase large subunit: DCE79_04035; carbamoyl-phosphate synthase small subunit: DCE79_04030.
Step 3: Carbamoyl phosphate => L-Citrulline. Reaction R01398 (argF), as in step 1 of module M00844.
Step 4: L-Citrulline => N-(L-Arginino)succinate. Reaction R01954 (DCE79_09395), as in step 2 of module M00844.
Step 5: N-(L-Arginino)succinate => L-Arginine. Reaction R01086 (argH), as in step 3 of module M00844.
Step 6: L-Arginine => CO2 + Ammonia. Reaction R13308. No gene is listed for this step.

## Further reactions
  L-Arginine => L-Ornithine + Urea. L-Arginine + H2O <=> L-Ornithine + Urea (R00551, EC 3.5.3.1). Catalysed by arginase: rocF (DCE79_17595).
  L-Glutamate <=> Ammonia. L-Glutamate + NAD+ + H2O <=> 2-Oxoglutarate + Ammonia + NADH + H+ (R00243, EC 1.4.1.2). Catalysed by glutamate dehydrogenase: DCE79_14080.
  L-Glutamate <=> Ammonia. L-Glutamate + NADP+ + H2O <=> 2-Oxoglutarate + Ammonia + NADPH + H+ (R00248, EC 1.4.1.4). Catalysed by glutamate dehydrogenase (NADP+): DCE79_06420.
  L-Arginine <=> L-Citrulline. 2 L-Arginine + 3 Reduced flavodoxin + 4 Oxygen <=> 2 L-Citrulline + 2 Nitric oxide + 3 Oxidized flavodoxin + 4 H2O (R11711, EC 1.14.14.47). Catalysed by nitric-oxide synthase, bacterial: DCE79_01140.
  L-Glutamine => Ammonia. L-Glutamine + H2O <=> L-Glutamate + Ammonia (R00256, EC 3.5.1.2, 6.3.5.5). Catalysed by carbamoyl-phosphate synthase large subunit: DCE79_04035; carbamoyl-phosphate synthase small subunit: DCE79_04030; phosphoribosylformylglycinamidine synthase subunit PurQ / glutaminase: DCE79_16485.
  2-Oxoglutarate => L-Glutamate. L-Aspartate + 2-Oxoglutarate <=> Oxaloacetate + L-Glutamate (R00355, EC 2.6.1.1). Catalysed by aspartate aminotransferase: DCE79_06225.

## Compounds on the reference map, across all species
CO2; Ammonia; L-Glutamate; 2-Oxoglutarate; L-Aspartate; L-Arginine; L-Glutamine; L-Ornithine; Urea; Fumarate; Carbamoyl phosphate; L-Citrulline; N-Acetylornithine; N-Acetyl-L-glutamate; Urea-1-carboxylate; N-Acetyl-L-glutamate 5-semialdehyde; N-(L-Arginino)succinate; N-Acetyl-L-glutamate 5-phosphate; N-Acetyl-L-citrulline; LysW-L-glutamate; LysW-L-glutamyl 5-phosphate; LysW-L-glutamate 5-semialdehyde; LysW-L-ornithine

## Modules complete in this genome
  Ornithine biosynthesis, glutamate => ornithine (M00028)
  Arginine biosynthesis, ornithine => arginine (M00844)

## Related pathways
  Citrate cycle (TCA cycle); Pyrimidine metabolism; Alanine, aspartate and glutamate metabolism; Arginine and proline metabolism; D-Amino acid metabolism; Nitrogen metabolism
